model_aferrooxidans_new (ruirnunes/MicrobialCommunity): Ascorbate and aldarate metabolism
Organism: an organism or community that the file does not name
5 reactions and 1 gene.

reaction | equation | compartment | EC | gene rule | PMID
R03186__in: 2 Monodehydroascorbate <=> Dehydroascorbate + Ascorbate | 2 Monodehydroascorbate ⇌ Ascorbate + Dehydroascorbate | inside | 1.11.1.11 | - | -
R00647__in: Ascorbate <=> L-xylo-Hexulonolactone | Ascorbate ⇌ L-xylo-Hexulonolactone | inside | 1.1.3.8 | - | -
R07679__in: Ascorbate + 2 Ferricytochrome c <=> Dehydroascorbate + 2 Ferrocytochrome c + 2 H+ | 2 Ferricytochrome c + Ascorbate ⇌ 2 H+ + 2 Ferrocytochrome c + Dehydroascorbate | inside | 1.3.2.3 | - | -
R00264__in: 2,5-Dioxopentanoate + NADP+ + H2O <=> 2-Oxoglutarate + NADPH + H+ | H2O + 2,5-Dioxopentanoate + NADP+ ⇌ H+ + NADPH + 2-Oxoglutarate | inside | 1.2.1.26, 1.2.1.3 | ACU53234 | -
R02957__in: D-Glucuronolactone + NAD+ + 2 H2O <=> D-Glucarate + NADH + H+ | 2 H2O + D-Glucuronolactone + NAD+ ⇌ H+ + NADH + D-Glucarate | inside | 1.2.1.3 | ACU53234 | -